KBase model GCF_000016765.1: Synthesis and degradation of ketone bodies
Organism: Rhizorhabdus wittichii RW1
4 reactions and 10 genes.
The model file names no subsystems; reactions are grouped by the subsystem or pathway that their identifiers have in BiGG, VMH, KEGG or MetaCyc, so a group may be only a fragment of its pathway.

1. (R)-3-Hydroxybutanoate:NAD+ oxidoreductase, EC 1.1.1.30
   NAD + (R)-3-Hydroxybutanoate <=> NADH + H+ + Acetoacetate  (cytosol)
   Genes: SWIT_RS04205 and SWIT_RS17330 and SWIT_RS01500

2. succinyl-CoA:acetoacetate CoA-transferase, EC 2.8.3.5
   Succinyl-CoA + Acetoacetate <=> Succinate + Acetoacetyl-CoA  (cytosol)
   Genes: (SWIT_RS04885 and SWIT_RS21075 and SWIT_RS26190) or (SWIT_RS04890 and SWIT_RS21070)

3. acetyl-CoA:acetoacetyl-CoA C-acetyltransferase (thioester-hydrolysing, carboxymethyl-forming), EC 2.3.3.10, 4.1.3.5
   H2O + Acetyl-CoA + Acetoacetyl-CoA => CoA + H+ + HMG-CoA  (cytosol)
   Genes: SWIT_RS09375

4. (S)-3-hydroxy-3-methylglutaryl-CoA acetoacetate-lyase (acetyl-CoA-forming), EC 4.1.3.4
   HMG-CoA <=> Acetyl-CoA + Acetoacetate  (cytosol)
   Genes: SWIT_RS11725